Lactobacillus sakei strain wikim 22 (Tjmoutinho/Lactobacillus): Reactions with no subsystem (part 2 of 2)
Organism: Latilactobacillus sakei
262 reactions and 204 genes.

128. 6-methyl-3-oxo-octanoyl-ACP:NADP+ oxidoreductase (rxn05364_c), EC 1.1.1.0
   NADPH + H+ + 6-methyl-3-oxo-octanoyl-ACP → NADP + 6-methyl-3-hydroxy-octanoyl-ACP  (cytosol)

129. 6-methyl-3-hydroxy-octanoyl-ACP hydro-lyase (rxn05365_c), EC 4.2.1.0
   6-methyl-3-hydroxy-octanoyl-ACP → H2O + 6-methyl-trans-oct-2-enoyl-ACP  (cytosol)

130. 6-methyl-trans-oct-2-enoyl-ACP:NAD+ oxidoreductase (A-specific) (rxn05434_c), EC 1.3.1.0
   NADH + H+ + 6-methyl-trans-oct-2-enoyl-ACP → NAD + 6-methyl-octanoyl-ACP  (cytosol)
   Genes: 1599_._17_._peg_._2069

131. 6-methyl-octanoyl-ACP:malonyl-[acyl-carrier-protein] C-acyltransferase (decarboxylating) (rxn05367_c), EC 2.3.1.0
   Malonyl-acyl-carrierprotein- + 6-methyl-octanoyl-ACP → CO2 + ACP + 8-methyl-3-oxo-decanoyl-ACP  (cytosol)
   Genes: 1599_._17_._peg_._2075 and 1599_._17_._peg_._2079

132. 8-methyl-3-oxo-decanoyl-ACP:NADP+ oxidoreductase (rxn05368_c), EC 1.1.1.0
   NADPH + H+ + 8-methyl-3-oxo-decanoyl-ACP → NADP + 8-methyl-3-hydroxy-decanoyl-ACP  (cytosol)

133. 8-methyl-3-hydroxy-decanoyl-ACP hydro-lyase (rxn05369_c), EC 4.2.1.0
   8-methyl-3-hydroxy-decanoyl-ACP → H2O + 8-methyl-trans-dec-2-enoyl-ACP  (cytosol)

134. 8-methyl-trans-dec-2-enoyl-ACP:NAD+ oxidoreductase (A-specific) (rxn05435_c), EC 1.3.1.0
   NADH + H+ + 8-methyl-trans-dec-2-enoyl-ACP → NAD + 8-methyl-decanoyl-ACP  (cytosol)
   Genes: 1599_._17_._peg_._2069

135. 8-methyl-decanoyl-ACP:malonyl-[acyl-carrier-protein] C-acyltransferase (decarboxylating) (rxn05371_c), EC 2.3.1.0
   Malonyl-acyl-carrierprotein- + 8-methyl-decanoyl-ACP → CO2 + ACP + 10-methyl-3-oxo-dodecanoyl-ACP  (cytosol)
   Genes: 1599_._17_._peg_._2075 and 1599_._17_._peg_._2079

136. 10-methyl-3-oxo-dodecanoyl-ACP:NADP+ oxidoreductase (rxn05372_c), EC 1.1.1.0
   NADPH + H+ + 10-methyl-3-oxo-dodecanoyl-ACP → NADP + 10-methyl-3-hydroxy-dodecanoyl-ACP  (cytosol)

137. 10-methyl-3-hydroxy-dodecanoyl-ACP hydro-lyase (rxn05373_c), EC 4.2.1.0
   10-methyl-3-hydroxy-dodecanoyl-ACP → H2O + 10-methyl-trans-dodec-2-enoyl-ACP  (cytosol)

138. 10-methyl-trans-dodec-2-enoyl-ACP:NAD+ oxidoreductase (A-specific) (rxn05436_c), EC 1.3.1.0
   NADH + H+ + 10-methyl-trans-dodec-2-enoyl-ACP → NAD + 10-methyl-dodecanoyl-ACP  (cytosol)
   Genes: 1599_._17_._peg_._2069

139. 10-methyl-dodecanoyl-ACP:malonyl-[acyl-carrier-protein] C-acyltransferase (decarboxylating) (rxn05375_c), EC 2.3.1.0
   Malonyl-acyl-carrierprotein- + 10-methyl-dodecanoyl-ACP → CO2 + ACP + 12-methyl-3-oxo-tetra-decanoyl-ACP  (cytosol)
   Genes: 1599_._17_._peg_._2075 and 1599_._17_._peg_._2079

140. 12-methyl-3-oxo-tetra-decanoyl-ACP:NADP+ oxidoreductase (rxn05376_c), EC 1.1.1.0
   NADPH + H+ + 12-methyl-3-oxo-tetra-decanoyl-ACP → NADP + 12-methyl-3-hydroxy-tetra-decanoyl-ACP  (cytosol)

141. 12-methyl-3-hydroxy-tetra-decanoyl-ACP hydro-lyase (rxn05377_c), EC 4.2.1.0
   12-methyl-3-hydroxy-tetra-decanoyl-ACP → H2O + 12-methyl-trans-tetra-dec-2-enoyl-ACP  (cytosol)

142. 12-methyl-trans-tetra-dec-2-enoyl-ACP:NAD+ oxidoreductase (A-specific) (rxn05437_c), EC 1.3.1.0
   NADH + H+ + 12-methyl-trans-tetra-dec-2-enoyl-ACP → NAD + 12-methyl-tetra-decanoyl-ACP  (cytosol)
   Genes: 1599_._17_._peg_._2069

143. 12-methyl-tetra-decanoyl-ACP:malonyl-[acyl-carrier-protein] C-acyltransferase (decarboxylating) (rxn05379_c), EC 2.3.1.0
   Malonyl-acyl-carrierprotein- + 12-methyl-tetra-decanoyl-ACP → CO2 + ACP + 14-methyl-3-oxo-hexa-decanoyl-ACP  (cytosol)
   Genes: 1599_._17_._peg_._2075 and 1599_._17_._peg_._2079

144. 14-methyl-3-oxo-hexa-decanoyl-ACP:NADP+ oxidoreductase (rxn05380_c), EC 1.1.1.0
   NADPH + H+ + 14-methyl-3-oxo-hexa-decanoyl-ACP → NADP + 14-methyl-3-hydroxy-hexa-decanoyl-ACP  (cytosol)

145. 14-methyl-3-hydroxy-hexa-decanoyl-ACP hydro-lyase (rxn05381_c), EC 4.2.1.0
   14-methyl-3-hydroxy-hexa-decanoyl-ACP → H2O + 14-methyl-trans-hexa-dec-2-enoyl-ACP  (cytosol)

146. 14-methyl-trans-hexa-dec-2-enoyl-ACP:NAD+ oxidoreductase (A-specific) (rxn05438_c), EC 1.3.1.0
   NADH + H+ + 14-methyl-trans-hexa-dec-2-enoyl-ACP → NAD + 14-methyl-hexa-decanoyl-ACP  (cytosol)
   Genes: 1599_._17_._peg_._2069

147. DNA replication (rxn13783_c)
   → DNA replication  (cytosol)
   Genes: (1599_._17_._peg_._1219 or 1599_._17_._peg_._1220) and (1599_._17_._peg_._1230 or 1599_._17_._peg_._49) and (1599_._17_._peg_._1233 or 1599_._17_._peg_._1234) and (1599_._17_._peg_._2392 or 1599_._17_._peg_._46) and (1599_._17_._peg_._312 or 1599_._17_._peg_._313) and (1599_._17_._peg_._448 or 1599_._17_._peg_._449) and (1599_._17_._peg_._911 or 1599_._17_._peg_._913) and 1599_._17_._peg_._119 and 1599_._17_._peg_._1235 and 1599_._17_._peg_._1861 and 1599_._17_._peg_._1867 and 1599_._17_._peg_._450 and 1599_._17_._peg_._464 and 1599_._17_._peg_._48 and 1599_._17_._peg_._492 and 1599_._17_._peg_._503 and 1599_._17_._peg_._504 and 1599_._17_._peg_._512 and 1599_._17_._peg_._92

148. ATP:D-ribose-5-phosphate 1-phosphotransferase (rxn00771_c), EC 2.7.1.18
   ATP + H+ + ribose-5-phosphate ⇌ ADP + Ribose 1,5-bisphosphate  (cytosol)
   Genes: 1599_._17_._peg_._1422

149. isohexadecanoyl-phosphatidate cytidylyltransferase (rxn10225_c), EC 2.7.7.41
   CTP + 1,2-diisohexadecanoyl-sn-glycerol 3-phosphate ⇌ PPi + H+ + CDP-1,2-diisohexadecanoylglycerol  (cytosol)
   Genes: 1599_._17_._peg_._743

150. rxn03463 (rxn03463_c), EC 2.4.99.8
   CMP-N-acetylneuraminate + GT1a ⇌ CMP + H+ + GQ1  (cytosol)
   Genes: 1599_._17_._peg_._1208

151. Acylneuraminyl hydrolase (rxn03465_c), EC 3.2.1.18
   Neu5Ac + GT1b ⇌ H2O + GQ1  (cytosol)
   Genes: 1599_._17_._peg_._828

152. Lactose galactohydrolase (rxn00816_c), EC 3.2.1.108, 3.2.1.23
   H2O + LACT ⇌ D-Glucose + Galactose  (cytosol)
   Genes: (1599_._17_._peg_._1286 or 1599_._17_._peg_._1287) or 1599_._17_._peg_._185 or 1599_._17_._peg_._1285 or 1599_._17_._peg_._185

153. D-Glucose-1-phosphate:D-glucose-1-phosphate 6-phosphotransferase (rxn00013_c), EC 2.7.1.41
   2 H+ + 2 Glucose-1-phosphate ⇌ D-Glucose + D-glucose-1,6-biphosphate  (cytosol)
   Genes: 1599_._17_._peg_._1656

154. D-glucose aldose-ketose-isomerase (rxn00223_c), EC 5.3.1.5
   D-Glucose ⇌ D-Fructose  (cytosol)
   Genes: 1599_._17_._peg_._817

155. ATP:D-fructose 6-phosphotransferase (rxn00547_c), EC 2.7.1.1, 2.7.1.4
   ATP + D-Fructose ⇌ ADP + H+ + D-fructose-6-phosphate  (cytosol)
   Genes: 1599_._17_._peg_._2012 or 1599_._17_._peg_._985 or 1599_._17_._peg_._986

156. ITP:D-fructose-6-phosphate 1-phosphotransferase (rxn00557_c), EC 2.7.1.11
   ITP + D-fructose-6-phosphate ⇌ H+ + IDP + D-fructose-1,6-bisphosphate  (cytosol)
   Genes: 1599_._17_._peg_._1002

157. UTP:D-fructose-6-phosphate 1-phosphotransferase (rxn00556_c), EC 2.7.1.11
   UTP + D-fructose-6-phosphate ⇌ UDP + H+ + D-fructose-1,6-bisphosphate  (cytosol)
   Genes: 1599_._17_._peg_._1002

158. ADP:D-fructose-6-phosphate 1-phosphotransferase (rxn04043_c), EC 2.7.1.146
   ADP + D-fructose-6-phosphate ⇌ AMP + 2 H+ + D-fructose-1,6-bisphosphate  (cytosol)
   Genes: 1599_._17_._peg_._221

159. CTP:D-fructose-6-phosphate 1-phosphotransferase (rxn00554_c), EC 2.7.1.11
   CTP + D-fructose-6-phosphate ⇌ H+ + CDP + D-fructose-1,6-bisphosphate  (cytosol)
   Genes: 1599_._17_._peg_._1002

160. D-mannose-6-phosphate aldose-ketose-isomerase (rxn00559_c), EC 5.3.1.8
   D-mannose-6-phosphate ⇌ D-fructose-6-phosphate  (cytosol)
   Genes: 1599_._17_._peg_._1430

161. D-glucose-6-phosphate aldose-ketose-isomerase (rxn00558_c), EC 5.3.1.9
   D-glucose-6-phosphate ⇌ D-fructose-6-phosphate  (cytosol)
   Genes: 1599_._17_._peg_._817

162. beta-glucosidase (methyl-alpha-D-glucoside) (rxn09978_c), EC 3.2.1.21
   H2O + alpha-Methyl-D-glucoside ⇌ D-Glucose + Methanol  (cytosol)
   Genes: 1599_._17_._peg_._828

163. beta-glucosidase (rxn09979_c), EC 3.2.1.21
   H2O + beta-Methylglucoside ⇌ D-Glucose + Methanol  (cytosol)
   Genes: 1599_._17_._peg_._828

164. Gal-beta1->3GalNAc-beta1->4Gal-beta1->4Glc-beta1->1'Cer galactohydrolase (rxn03462_c), EC 3.2.1.23
   H2O + GA1 ⇌ Galactose + GA2  (cytosol)
   Genes: 1599_._17_._peg_._185

165. rxn06752 (rxn06752_c), EC 3.2.1.18
   H2O + GM2 ⇌ Neu5Ac + GA2  (cytosol)
   Genes: 1599_._17_._peg_._828

166. rxn06394 (rxn06394_c), EC 3.2.1.18
   Neu5Ac + LacCer ⇌ H2O + GM3  (cytosol)
   Genes: 1599_._17_._peg_._828

167. rxn03467 (rxn03467_c), EC 3.2.1.18
   H2O + GT1b ⇌ Neu5Ac + GD1b  (cytosol)
   Genes: 1599_._17_._peg_._828

168. rxn06760 (rxn06760_c), EC 3.2.1.18
   Neu5Ac + GM1 ⇌ H2O + GD1a  (cytosol)
   Genes: 1599_._17_._peg_._828

169. rxn03185 (rxn03185_c), EC 2.4.99.8
   CMP-N-acetylneuraminate + GD1a ⇌ CMP + H+ + GT1b  (cytosol)
   Genes: 1599_._17_._peg_._1208

170. rxn06759 (rxn06759_c), EC 2.4.99.8
   CMP-N-acetylneuraminate + GM1 ⇌ CMP + H+ + GD1b  (cytosol)
   Genes: 1599_._17_._peg_._1208

171. ATP:nucleoside-phosphate phosphotransferase (rxn05814_c), EC 2.7.4.4
   ATP + Nucleoside phosphate ⇌ ADP + NDP  (cytosol)
   Genes: 1599_._17_._peg_._1215

172. CDP-diacylglycerol synthetase (n-C14:1) (rxn08308_c), EC 2.7.7.41
   CTP + 1,2-ditetradec-7-enoyl-sn-glycerol 3-phosphate ⇌ PPi + H+ + CDP-1,2-ditetradec-7-enoylglycerol  (cytosol)
   Genes: 1599_._17_._peg_._743

173. quinone reductase (rxn08976_c), EC 1.6.5.2, 1.6.5.3
   NADH + H+ + 2-Demethylmenaquinone 8 → NAD + 2-Demethylmenaquinol 8  (cytosol)
   Genes: 1599_._17_._peg_._1855 or 1599_._17_._peg_._1890 or 1599_._17_._peg_._248

174. ATP:sedoheptulose 1-phosphotransferase (rxn02703_c), EC 2.7.1.3
   ATP + Volemulose ⇌ ADP + Sedoheptulose 1-phosphate  (cytosol)
   Genes: 1599_._17_._peg_._686

175. reduced-riboflavin:NAD+ oxidoreductase (rxn08521_c), EC 1.5.1.30, 1.5.1.41
   NADH + 2 H+ + Riboflavin ⇌ NAD + Reduced riboflavin  (cytosol)
   Genes: 1599_._17_._peg_._1205

176. 2-Acetolactate carboxy-lyase (rxn02113_c), EC 4.1.1.5
   H+ + ALCTT → CO2 + ACTN  (cytosol)
   Genes: 1599_._17_._peg_._455

177. NAD kinase (dTTP) (rxn10060_c), EC 2.7.1.23
   NAD + TTP ⇌ NADP + H+ + dTDP  (cytosol)
   Genes: 1599_._17_._peg_._343

178. methionyl aminopeptidase (rxn12638_c)
   H2O + gly-pro-L → Glycine + L-Proline  (cytosol)
   Genes: 1599_._17_._peg_._2134 or 1599_._17_._peg_._1482

179. isotetradecanoyl-phosphatidate cytidylyltransferase (rxn10222_c), EC 2.7.7.41
   CTP + 1,2-diisotetradecanoyl-sn-glycerol 3-phosphate ⇌ PPi + H+ + CDP-1,2-diisotetradecanoylglycerol  (cytosol)
   Genes: 1599_._17_._peg_._743

180. lactate oxidation (rxn08792_c), EC 1.1.2.3
   L-Lactate + Ubiquinone-8 → Pyruvate + Ubiquinol-8  (cytosol)
   Genes: 1599_._17_._peg_._1460 or 1599_._17_._peg_._1713

181. 2-Acetolactate pyruvate-lyase (carboxylating) (rxn02185_c), EC 2.2.1.6
   TPP + ALCTT ⇌ Pyruvate + 2-Hydroxyethyl-ThPP  (cytosol)
   Genes: 1599_._17_._peg_._456

182. Biuret amidohydrolase (rxn03848_c), EC 3.5.1.84
   H2O + H+ + Biuret ⇌ CO2 + NH3 + Urea  (cytosol)
   Genes: 1599_._17_._peg_._1367 or 1599_._17_._peg_._938

183. 14-methyl-trans-pentadec-2-enoyl-ACP:NAD+ oxidoreductase (A-specific) (rxn05450_c), EC 1.3.1.0
   NADH + H+ + 14-methyl-trans-pentadec-2-enoyl-ACP → NAD + 14-methyl-pentadecanoyl-ACP  (cytosol)
   Genes: 1599_._17_._peg_._2069

184. Undecaprenyl-diphospho-N-acetylmuramoyl-(N-acetylglucosamine)- (rxn03406_c), EC 6.3.1.2
   ATP + NH3 + Undecaprenyl-diphospho-N-acetylmuramoyl-(N-acetylglucosamine)-L-alanyl-D-glutamyl-L-lysyl-D-alanyl-D-alanine → ADP + Phosphate + H+ + Undecaprenyl-diphospho-N-acetylmuramoyl-(N-acetylglucosamine)-L-alanyl-D-glutaminyl-L-lysyl-D-alanyl-D-alanine  (cytosol)
   Genes: 1599_._17_._peg_._620

185. 10-methyl-trans-undec-2-enoyl-ACP:NAD+ oxidoreductase (A-specific) (rxn05448_c), EC 1.3.1.0
   NADH + H+ + 10-methyl-trans-undec-2-enoyl-ACP → NAD + 10-methyl-undecanoyl-ACP  (cytosol)
   Genes: 1599_._17_._peg_._2069

186. 10-methyl-undecanoyl-ACP:malonyl-[acyl-carrier-protein] C-acyltransferase (decarboxylating) (rxn05425_c), EC 2.3.1.0
   Malonyl-acyl-carrierprotein- + 10-methyl-undecanoyl-ACP → CO2 + ACP + 12-methyl-3-oxo-tridecanoyl-ACP  (cytosol)
   Genes: 1599_._17_._peg_._2075 and 1599_._17_._peg_._2079

187. 6-methyl-trans-hept-2-enoyl-ACP:NAD+ oxidoreductase (A-specific) (rxn05446_c), EC 1.3.1.0
   NADH + H+ + 6-methyl-trans-hept-2-enoyl-ACP → NAD + 6-methyl-heptanoyl-ACP  (cytosol)
   Genes: 1599_._17_._peg_._2069

188. 6-methyl-heptanoyl-ACP:malonyl-[acyl-carrier-protein] C-acyltransferase (decarboxylating) (rxn05417_c), EC 2.3.1.0
   Malonyl-acyl-carrierprotein- + 6-methyl-heptanoyl-ACP → CO2 + ACP + 8-methyl-3-oxo-nonanoyl-ACP  (cytosol)
   Genes: 1599_._17_._peg_._2075 and 1599_._17_._peg_._2079

189. guanylate kinase (GMP:dATP) (rxn09562_c)
   H+ + dATP + GMP ⇌ GDP + dADP  (cytosol)
   Genes: 1599_._17_._peg_._1215

190. rxn03282 (rxn03282_c), EC 1.1.1.1
   NAD + 5beta-Cholestane-3alpha,7alpha,26-triol ⇌ NADH + H+ + 3alpha,7alpha-Dihydroxy-5beta-cholestan-26-al  (cytosol)
   Genes: 1599_._17_._peg_._1088 or 1599_._17_._peg_._1277 or 1599_._17_._peg_._1541 or 1599_._17_._peg_._389

191. RNA transcription (rxn13784_c)
   → RNA transcription  (cytosol)
   Genes: 1599_._17_._peg_._1237 and 1599_._17_._peg_._1584 and 1599_._17_._peg_._1918 and 1599_._17_._peg_._1919 and 1599_._17_._peg_._1953 and 1599_._17_._peg_._2163 and 1599_._17_._peg_._2164 and 1599_._17_._peg_._765 and 1599_._17_._peg_._914

192. CDP-diacylglycerol synthetase (n-C12:0) (rxn08306_c), EC 2.7.7.41
   CTP + 1,2-didodecanoyl-sn-glycerol 3-phosphate ⇌ PPi + H+ + CDP-1,2-didodecanoylglycerol  (cytosol)
   Genes: 1599_._17_._peg_._743

193. aminopeptidase (rxn12643_c), EC 3.4.13.18
   H2O + Ala-Leu → L-Alanine + L-Leucine  (cytosol)
   Genes: 1599_._17_._peg_._2134 or 1599_._17_._peg_._1482

194. isotetradecanoyl-lipoteichoic acid synthesis (n=24), linked, unsubstituted (rxn10294_c), EC 2.7.8.12
   24 CDPglycerol + Diglucosyl-1,2 diisotetradecanoylglycerol ⇌ 24 CMP + 24 H+ + Isotetradecanoyllipoteichoic acid (n=24), linked, unsubstituted  (cytosol)
   Genes: 1599_._17_._peg_._164

195. isotetradecanoyl-lipoteichoic acid synthesis (n=24), unlinked, D-alanine substituted (rxn10321_c)
   24 ATP + 24 D-Alanine + Isotetradecanoyllipoteichoic acid (n=24), linked, unsubstituted → 24 PPi + 24 AMP + 48 H+ + Isotetradecanoyllipoteichoic acid (n=24), linked, D-alanine substituted  (cytosol)
   Genes: 1599_._17_._peg_._410

196. Secondary_alcohol:NAD+ oxidoreductase (rxn05872_c), EC 1.1.1.1
   NAD + Secondary alcohol ⇌ NADH + H+ + Ketone  (cytosol)
   Genes: 1599_._17_._peg_._1088 or 1599_._17_._peg_._1277 or 1599_._17_._peg_._1541 or 1599_._17_._peg_._389

197. Protein biosynthesis (rxn13782_c)
   → Protein biosynthesis  (cytosol)
   Genes: (1599_._17_._peg_._1165 or 1599_._17_._peg_._144 or 1599_._17_._peg_._145) and (1599_._17_._peg_._1249 or 1599_._17_._peg_._608) and (1599_._17_._peg_._1940 or 1599_._17_._peg_._1964) and (1599_._17_._peg_._270 or 1599_._17_._peg_._271) and 1599_._17_._peg_._1198 and 1599_._17_._peg_._120 and 1599_._17_._peg_._1200 and 1599_._17_._peg_._1221 and 1599_._17_._peg_._123 and 1599_._17_._peg_._1236 and 1599_._17_._peg_._124 and 1599_._17_._peg_._1254 and 1599_._17_._peg_._1306 and 1599_._17_._peg_._1352 and 1599_._17_._peg_._143 and 1599_._17_._peg_._1447 and 1599_._17_._peg_._1452 and 1599_._17_._peg_._1552 and 1599_._17_._peg_._1587 and 1599_._17_._peg_._1588 and 1599_._17_._peg_._1595 and 1599_._17_._peg_._1603 and 1599_._17_._peg_._1604 and 1599_._17_._peg_._1620 and 1599_._17_._peg_._1627 and 1599_._17_._peg_._1655 and 1599_._17_._peg_._1802 and 1599_._17_._peg_._1878 and 1599_._17_._peg_._1922 and 1599_._17_._peg_._1923 and 1599_._17_._peg_._1926 and 1599_._17_._peg_._1927 and 1599_._17_._peg_._1928 and 1599_._17_._peg_._1929 and 1599_._17_._peg_._1930 and 1599_._17_._peg_._1931 and 1599_._17_._peg_._1932 and 1599_._17_._peg_._1933 and 1599_._17_._peg_._1934 and 1599_._17_._peg_._1935 and 1599_._17_._peg_._1936 and 1599_._17_._peg_._1937 and 1599_._17_._peg_._1938 and 1599_._17_._peg_._1939 and 1599_._17_._peg_._1941 and 1599_._17_._peg_._1942 and 1599_._17_._peg_._1943 and 1599_._17_._peg_._1944 and 1599_._17_._peg_._1945 and 1599_._17_._peg_._1946 and 1599_._17_._peg_._1950 and 1599_._17_._peg_._1951 and 1599_._17_._peg_._1952 and 1599_._17_._peg_._1954 and 1599_._17_._peg_._287 and 1599_._17_._peg_._291 and 1599_._17_._peg_._317 and 1599_._17_._peg_._318 and 1599_._17_._peg_._319 and 1599_._17_._peg_._334 and 1599_._17_._peg_._397 and 1599_._17_._peg_._43 and 1599_._17_._peg_._45 and 1599_._17_._peg_._47 and 1599_._17_._peg_._517 and 1599_._17_._peg_._570 and 1599_._17_._peg_._571 and 1599_._17_._peg_._736 and 1599_._17_._peg_._850 and 1599_._17_._peg_._890 and 1599_._17_._peg_._894 and 1599_._17_._peg_._927 and 1599_._17_._peg_._93 and 1599_._17_._peg_._94 and 1599_._17_._peg_._999

198. CDP-diacylglycerol synthetase (n-C16:1) (rxn08310_c), EC 2.7.7.41
   CTP + 1,2-dihexadec-9-enoyl-sn-glycerol 3-phosphate ⇌ PPi + H+ + CDP-1,2-dihexadec-9-enoylglycerol  (cytosol)
   Genes: 1599_._17_._peg_._743

199. anteisopentadecanoyl-phosphatidate cytidylyltransferase (rxn10224_c), EC 2.7.7.41
   CTP + 1,2-dianteisopentadecanoyl-sn-glycerol 3-phosphate ⇌ PPi + H+ + CDP-1,2-dianteisopentadecanoylglycerol  (cytosol)
   Genes: 1599_._17_._peg_._743

200. UDPglucosamine 4-epimerase (rxn02737_c), EC 5.1.3.16
   UDP-glucosamine ⇌ UDP-galactosamine  (cytosol)
   Genes: 1599_._17_._peg_._1797 or 1599_._17_._peg_._2139 or 1599_._17_._peg_._724

201. Arbutin 6-phosphate glucohydrolase (rxn08025_c), EC 3.2.1.86
   H2O + Arbutin-6P ⇌ D-glucose-6-phosphate + Quinol  (cytosol)
   Genes: 1599_._17_._peg_._201 or 1599_._17_._peg_._2316

202. 6-phospho-beta-glucosidase (rxn09992_c)
   H2O + Salicin-6P → D-glucose-6-phosphate + Saligenin  (cytosol)
   Genes: 1599_._17_._peg_._201 or 1599_._17_._peg_._2316

203. citrate oxaloacetate-lyase (forming acetate from the pro-S carboxymethyl group of citrate) (rxn00265_c), EC 4.1.3.6
   Citrate ⇌ Acetate + Oxaloacetate  (cytosol)
   Genes: 1599_._17_._peg_._902 or 1599_._17_._peg_._901 or 1599_._17_._peg_._903

204. ATP:erythritol 4-phosphotransferase (rxn01754_c), EC 2.7.1.27
   ATP + Phycite ⇌ ADP + D-Erythritol 4-phosphate  (cytosol)
   Genes: 1599_._17_._peg_._1179

205. 3-Oxooctodecanoyl-ACP:malonyl-[acyl-carrier-protein] C-acyltransferase (decarboxylating) (rxn05460_c), EC 2.3.1.0
   hexadecanoyl-acp + Malonyl-acyl-carrierprotein- → CO2 + ACP + 3-Oxooctodecanoyl-ACP  (cytosol)
   Genes: 1599_._17_._peg_._2075 and 1599_._17_._peg_._2079

206. rxn04132 (rxn04132_c)
   H2O + 5-Hydroxyisourate → CO2 + H+ + (R)-Allantoin  (cytosol)

207. anteisopentadecanoyl-lipoteichoic acid synthesis (n=24), linked, unsubstituted (rxn10296_c), EC 2.7.8.12
   24 CDPglycerol + Diglucosyl-1,2 dianteisopentadecanoylglycerol ⇌ 24 CMP + 24 H+ + Anteisopentadecanoyllipoteichoic acid (n=24), linked, unsubstituted  (cytosol)
   Genes: 1599_._17_._peg_._164

208. anteisopentadecanoyl-lipoteichoic acid synthesis (n=24), unlinked, D-alanine substituted (rxn10323_c)
   24 ATP + 24 D-Alanine + Anteisopentadecanoyllipoteichoic acid (n=24), linked, unsubstituted → 24 PPi + 24 AMP + 47 H+ + Anteisopentadecanoyllipoteichoic acid (n=24), linked, D-alanine substituted  (cytosol)
   Genes: 1599_._17_._peg_._410

209. ATP:protein-L-histidine N(pi)-phosphotransferase (rxn06197_c), EC 2.7.13.1
   ATP + Protein histidine ⇌ ADP + H+ + Protein N-pros-phosphohistidine  (cytosol)
   Genes: 1599_._17_._peg_._217 or 1599_._17_._peg_._288 or 1599_._17_._peg_._647

210. CDP-diacylglycerol synthetase (n-C18:1) (rxn08312_c), EC 2.7.7.41
   CTP + 1,2-dioctadec-11-enoyl-sn-glycerol 3-phosphate ⇌ PPi + H+ + CDP-1,2-dioctadec-11-enoylglycerol  (cytosol)
   Genes: 1599_._17_._peg_._743

211. rxn06750 (rxn06750_c), EC 2.4.99.8
   CMP-N-acetylneuraminate + GM2 ⇌ CMP + H+ + GD2  (cytosol)
   Genes: 1599_._17_._peg_._1208

212. CDP-diacylglycerol synthetase (n-C16:0) (rxn08309_c), EC 2.7.7.41
   CTP + 1,2-dihexadecanoyl-sn-glycerol 3-phosphate ⇌ PPi + H+ + CDP-1,2-dihexadecanoylglycerol  (cytosol)
   Genes: 1599_._17_._peg_._743

213. 4-methyl-trans-pent-2-enoyl-ACP:NAD+ oxidoreductase (A-specific) (rxn05445_c), EC 1.3.1.0
   NADH + H+ + 4-methyl-trans-pent-2-enoyl-ACP → NAD + 4-methyl-pentanoyl-ACP  (cytosol)
   Genes: 1599_._17_._peg_._2069

214. 4-methyl-pentanoyl-ACP:malonyl-[acyl-carrier-protein] C-acyltransferase (decarboxylating) (rxn05413_c), EC 2.3.1.0
   Malonyl-acyl-carrierprotein- + 4-methyl-pentanoyl-ACP → CO2 + ACP + 6-methyl-3-oxo-heptanoyl-ACP  (cytosol)
   Genes: 1599_._17_._peg_._2075 and 1599_._17_._peg_._2079

215. 12-methyl-trans-tridec-2-enoyl-ACP:NAD+ oxidoreductase (A-specific) (rxn05449_c), EC 1.3.1.0
   NADH + H+ + 12-methyl-trans-tridec-2-enoyl-ACP → NAD + 12-methyl-tridecanoyl-ACP  (cytosol)
   Genes: 1599_._17_._peg_._2069

216. 12-methyl-tridecanoyl-ACP:malonyl-[acyl-carrier-protein] C-acyltransferase (decarboxylating) (rxn05429_c), EC 2.3.1.0
   Malonyl-acyl-carrierprotein- + 12-methyl-tridecanoyl-ACP → CO2 + ACP + 14-methyl-3-oxo-pentadecanoyl-ACP  (cytosol)
   Genes: 1599_._17_._peg_._2075 and 1599_._17_._peg_._2079

217. [Protein]-L-serine epimerase (rxn06870_c), EC 5.1.1.16
   Protein serine ⇌ [Protein]-D-serine  (cytosol)
   Genes: 1599_._17_._peg_._2096

218. ADP:D-ribose-5-phosphate adenylyltransferase (rxn00773_c), EC 2.7.7.35
   ADP + ribose-5-phosphate ⇌ Phosphate + ADPribose  (cytosol)
   Genes: 1599_._17_._peg_._165 or 1599_._17_._peg_._2148

219. isopentadecanoyl-lipoteichoic acid synthesis (n=24), linked, unsubstituted (rxn10295_c), EC 2.7.8.12
   24 CDPglycerol + Diglucosyl-1,2 diisopentadecanoylglycerol ⇌ 24 CMP + 24 H+ + Isopentadecanoyllipoteichoic acid (n=24), linked, unsubstituted  (cytosol)
   Genes: 1599_._17_._peg_._164

220. isopentadecanoyl-lipoteichoic acid synthesis (n=24), unlinked, D-alanine substituted (rxn10322_c)
   24 ATP + 24 D-Alanine + Isopentadecanoyllipoteichoic acid (n=24), linked, unsubstituted → 24 PPi + 24 AMP + 48 H+ + Isopentadecanoyllipoteichoic acid (n=24), linked, D-alanine substituted  (cytosol)
   Genes: 1599_._17_._peg_._410

221. CMP-N-acetylneuraminate:alpha-N-acetylneuraminyl-2,3-beta-D-galactoside alpha-2,8-N-acetylneuraminyltransferase (rxn06728_c), EC 2.4.99.8
   CMP-N-acetylneuraminate + alpha-N-Acetylneuraminyl-2,3-beta-D-galactosyl-R ⇌ CMP + H+ + alpha-N-Acetylneuraminyl-2,8-alpha-N-acetylneuraminyl-2,3-beta-D- galactosyl-R  (cytosol)
   Genes: 1599_._17_._peg_._1208

222. S-Methyl-3-phospho-1-thio-D-glycerate phosphohydrolase (rxn03002_c), EC 3.1.3.14
   H2O + S-Methyl-3-phospho-1-thio-D-glycerate ⇌ Phosphate + H+ + S-Methyl-1-thio-D-glycerate  (cytosol)
   Genes: 1599_._17_._peg_._32

223. Lysolecithin 2,3-acylmutase (rxn02391_c), EC 5.4.1.1
   3-Lysolecithin ⇌ 2-Lysolecithin  (cytosol)
   Genes: 1599_._17_._peg_._1065 or 1599_._17_._peg_._583

224. isopentadecanoyl-phosphatidate cytidylyltransferase (rxn10223_c), EC 2.7.7.41
   CTP + 1,2-diisopentadecanoyl-sn-glycerol 3-phosphate ⇌ PPi + H+ + CDP-1,2-diisopentadecanoylglycerol  (cytosol)
   Genes: 1599_._17_._peg_._743

225. Dihydrolipoamide:NAD+ oxidoreductase (rxn01241_c), EC 1.8.1.4
   NAD + Dihydrolipoamide ⇌ NADH + H+ + Lipoamide  (cytosol)
   Genes: 1599_._17_._peg_._76

226. 6-phospho-beta-D-glucosyl-(1->4)-D-glucose 6-phosphoglucohydrolase (rxn00608_c), EC 3.2.1.86
   H2O + cellobiose 6-phoshate → D-Glucose + D-glucose-6-phosphate  (cytosol)
   Genes: (1599_._17_._peg_._201 or 1599_._17_._peg_._2316) or (1599_._17_._peg_._201 or 1599_._17_._peg_._2316)

227. 8-methyl-trans-non-2-enoyl-ACP:NAD+ oxidoreductase (A-specific) (rxn05447_c), EC 1.3.1.0
   NADH + H+ + 8-methyl-trans-non-2-enoyl-ACP → NAD + 8-methyl-nonanoyl-ACP  (cytosol)
   Genes: 1599_._17_._peg_._2069

228. 8-methyl-nonanoyl-ACP:malonyl-[acyl-carrier-protein] C-acyltransferase (decarboxylating) (rxn05421_c), EC 2.3.1.0
   Malonyl-acyl-carrierprotein- + 8-methyl-nonanoyl-ACP → CO2 + ACP + 10-methyl-3-oxo-undecanoyl-ACP  (cytosol)
   Genes: 1599_._17_._peg_._2075 and 1599_._17_._peg_._2079

229. myristoyl-lipoteichoic acid synthesis (n=24), linked, unsubstituted (rxn10290_c), EC 2.7.8.12
   24 CDPglycerol + Diglucosyl-1,2 dimyristoylglycerol ⇌ 24 CMP + 24 H+ + Myristoyllipoteichoic acid (n=24), linked, unsubstituted  (cytosol)
   Genes: 1599_._17_._peg_._164

230. myristoyl-lipoteichoic acid synthesis (n=24), unlinked, D-alanine substituted (rxn10317_c)
   24 ATP + 24 D-Alanine + Myristoyllipoteichoic acid (n=24), linked, unsubstituted → 24 PPi + 24 AMP + 50 H+ + Myristoyllipoteichoic acid (n=24), linked, D-alanine substituted  (cytosol)
   Genes: 1599_._17_._peg_._410

231. Undecaprenyl-diphospho-N-acetylmuramoyl-(N-acetylglucosamine)- (rxn03409_c), EC 6.3.1.2
   ATP + NH3 + Undecaprenyl-diphospho-N-acetylmuramoyl--N-acetylglucosamine-L-ala-D-glu-meso-2-6-diaminopimeloyl-D-ala-D-ala → ADP + Phosphate + H+ + Undecaprenyl-diphospho-N-acetylmuramoyl-(N-acetylglucosamine)-L-alanyl-D-glutaminyl-meso-2,6-diaminopimeloyl-D-alanyl-D-alanine  (cytosol)
   Genes: 1599_._17_._peg_._620

232. CDP-glycerol:poly(glycerophosphate) glycerophosphotransferase (rxn10192_c), EC 2.7.8.12
   45 CDPglycerol + N-Acetyl-beta-D-mannosaminyl-1,4-N-acetyl-D- glucosaminyldiphosphoundecaprenol ⇌ 45 CMP + 45 H+ + Prenol-45n teichoic acid  (cytosol)
   Genes: 1599_._17_._peg_._164

233. D-alanine-poly(phosphoribitol) ligase (rxn10191_c), EC 6.1.1.13
   45 ATP + 45 D-Alanine + Prenol-45n teichoic acid → 45 PPi + 45 AMP + 90 H+ + Prenol-45n teichoic acid-alanine substituted  (cytosol)
   Genes: 1599_._17_._peg_._407 and 1599_._17_._peg_._408 and 1599_._17_._peg_._410

234. Poly(glycerol-phosphate) alpha-glucosyltransferase (rxn10193_c), EC 2.4.1.52
   45 UDP-glucose + Prenol-45n teichoic acid → 45 UDP + Prenol-45n teichoic acid-glucose substituted  (cytosol)

235. adenylate kinase (Inorganic triphosphate) (rxn10052_c)
   AMP + Triphosphate ⇌ ADP + PPi  (cytosol)
   Genes: 1599_._17_._peg_._1948

236. rxn04133 (rxn04133_c)
   H2O + 5-Hydroxyisourate → CO2 + H+ + Allantoin  (cytosol)

237. palmitoyl-lipoteichoic acid synthesis (n=24), linked, unsubstituted (rxn10289_c), EC 2.7.8.12
   24 CDPglycerol + Diglucosyl-1,2 dipalmitoylglycerol ⇌ 24 CMP + 24 H+ + Palmitoyllipoteichoic acid (n=24), linked, unsubstituted  (cytosol)
   Genes: 1599_._17_._peg_._164

238. palmitoyl-lipoteichoic acid synthesis (n=24), unlinked, D-alanine substituted (rxn10316_c)
   24 ATP + 24 D-Alanine + Palmitoyllipoteichoic acid (n=24), linked, unsubstituted → 24 PPi + 24 AMP + 48 H+ + Palmitoyllipoteichoic acid (n=24), linked, D-alanine substituted  (cytosol)
   Genes: 1599_._17_._peg_._410

239. hydrogen peroxide reductase (thioredoxin) (rxn09296_c), EC 1.11.1.-
   H2O2 + trdrd → 2 H2O + trdox  (cytosol)
   Genes: Thioredoxin or Thioredoxin or Thioredoxin

240. trans-Octodec-2-enoyl-ACP:NAD+ oxidoreductase (A-specific) (rxn05464_c), EC 1.3.1.0
   NADH + H+ + trans-Octodec-2-enoyl-ACP → NAD + Octodecanoyl-ACP  (cytosol)
   Genes: 1599_._17_._peg_._2069

241. CDP-diacylglycerol synthetase (n-C14:0) (rxn08307_c), EC 2.7.7.41
   CTP + 1,2-ditetradecanoyl-sn-glycerol 3-phosphate ⇌ PPi + H+ + CDP-1,2-ditetradecanoylglycerol  (cytosol)
   Genes: 1599_._17_._peg_._743

242. 2-dehydropantoate formaldehyde-lyase (3-methyl-2-oxobutanoate-forming) (rxn00905_c), EC 2.1.2.11, 4.1.2.12
   2-Dehydropantoate ⇌ Formaldehyde + 3-Methyl-2-oxobutanoate  (cytosol)
   Genes: 1599_._17_._peg_._1192

243. rxn11584 (rxn11584_c), EC 3.1.8.1
   H2O + Aryl dialkyl phosphate ⇌ H+ + Phenol + Dialkyl phosphate  (cytosol)
   Genes: 1599_._17_._peg_._278

244. Lysophospholipase L2 (2-acylglycerophosphoethanolamine, n-C18:0) (rxn08843_c), EC 3.1.1.5
   H+ + Glycerophosphoethanolamine + ocdca → H2O + 2-Acyl-sn-glycero-3-phosphoethanolamine (n-C18:0)  (cytosol)

245. Phospholipase A1 (phosphatidylethanolamine, n-C18:0) (periplasm) (rxn09135_c), EC 3.1.1.32
   H+ + ocdca + 2-Acyl-sn-glycero-3-phosphoethanolamine (n-C18:0) → H2O + phosphatidylethanolamine dioctadecanoyl  (cytosol)

246. Lysophospholipase L1 (2-acylglycerophosphoglycerol, n-C18:0) (periplasm) (rxn08815_c), EC 3.1.1.5
   H+ + ocdca + Glycerophosphoglycerol → H2O + 1-Acyl-sn-glycero-3-phosphoglycerol octadecanoyl  (cytosol)

247. Phospholipase A2 (phosphatidylglycerol, n-C18:0) (periplasm) (rxn09163_c), EC 3.1.1.4
   H+ + ocdca + 1-Acyl-sn-glycero-3-phosphoglycerol octadecanoyl → H2O + Phosphatidylglycerol dioctadecanoyl  (cytosol)

248. stearoyl-cardiolipin synthase (rxn10336_c)
   2 Phosphatidylglycerol dioctadecanoyl → Glycerol + Stearoylcardiolipin (B. subtilis)  (cytosol)

249. (S)-2-methylbutanoyl-CoA:oxygen 2,3-oxidoreductase (rxn02268_c), EC 1.3.99.2
   2 H2O + 2 Tiglyl-CoA → O2 + 2 2-Methylbutyryl-CoA  (cytosol)

250. TECA4S (rxn10197_c)
   H2O + 30 UDP-glucose + 30 UDP-N-acetyl-D-galactosamine → 30 UDP + 30 H+ + 30 UMP + tcam  (cytosol)

251. trans-hexaprenyltranstransferase (rxn03891_c), EC 2.5.1.-, 2.5.1.30
   Isopentenyldiphosphate + all-trans-Hexaprenyl diphosphate → PPi + H+ + all-trans-Heptaprenyl diphosphate  (cytosol)

252. rxn12008 (rxn12008_c), EC 2.5.1.-
   Isopentenyldiphosphate + all-trans-Heptaprenyl diphosphate → PPi + H+ + Farnesylfarnesylgeraniol  (cytosol)

253. 2-octaprenylphenol hydroxylase (rxn12225_c)
   O2 + 2 2-Octaprenylphenol → 2 2-Octaprenyl-6-hydroxyphenol  (cytosol)

254. 2-octaprenyl-6-methoxyphenol hydroxylase (rxn12224_c)
   O2 + 2-Octaprenyl-6-methoxyphenol → H2O + 2-Octaprenyl-6-methoxy-1,4-benzoquinone  (cytosol)

255. Adenosine 3',5'-bisphosphate 3'-phosphohydrolase (rxn00137_c), EC 3.1.3.7
   H2O + Adenosine 3-5-bisphosphate → Phosphate + AMP  (cytosol)

256. biotin-carboxyl-carrier-protein:carbon-dioxide ligase (ADP-forming) (rxn06672_c), EC 6.3.4.14
   ATP + H2CO3 + Holo-[carboxylase] ⇌ ADP + Phosphate + H+ + Carboxybiotin-carboxyl-carrier protein  (cytosol)
   Genes: 1599_._17_._peg_._2072 and 1599_._17_._peg_._2074

257. Acetyl-CoA:carbon-dioxide ligase (ADP-forming) (rxn06673_c), EC 6.4.1.2
   Acetyl-CoA + Carboxybiotin-carboxyl-carrier protein → Malonyl-CoA + Holo-[carboxylase]  (cytosol)
   Genes: 1599_._17_._peg_._2070 and 1599_._17_._peg_._2071

258. NADH dehydrogenase (menaquinone-8 & 0 protons) (rxn08971_c), EC 1.6.5.3
   NADH + H+ + Menaquinone 8 → NAD + Menaquinol 8  (cytosol)
   Genes: 1599_._17_._peg_._1855 or 1599_._17_._peg_._1890 or 1599_._17_._peg_._248

259. L-Lactate dehydrogenase (menaquinone) (rxn08793_c), EC 1.1.2.3
   L-Lactate + Menaquinone 8 → Pyruvate + Menaquinol 8  (cytosol)
   Genes: 1599_._17_._peg_._1460 or 1599_._17_._peg_._1713

260. 1,4-dihydroxy-2-naphthoate octaprenyltransferase (rxn05267_c)
   NADH + CO2 + PPi + H+ + 2dmmq7 → NAD + 1-4-Dihydroxy-2-naphthoate + all-trans-Heptaprenyl diphosphate  (cytosol)

261. S-adenosylmethione:2-demethylmenaquinone methyltransferase (rxn10094_c)
   S-Adenosyl-L-methionine + 2-Demethylmenaquinone 8 → S-Adenosyl-homocysteine + H+ + Menaquinone 8  (cytosol)

262. S-adenosylmethione:2-demthylmenaquinone methyltransferase (menaquinone 7) (rxn13661_c)
   S-Adenosyl-homocysteine + H+ + Menaquinone 7 → S-Adenosyl-L-methionine + 2dmmq7  (cytosol)